Carbon fixation in photosynthetic organisms in Buchnera aphidicola subsp. Acyrthosiphon pisum (strain TLW03)
Subsystem of Path2Models BMID000000141053, a genome-scale metabolic model of Buchnera aphidicola subsp. Acyrthosiphon pisum (strain TLW03). It holds 11 reactions and 15 genes.
The model assigns no subsystems; reactions are grouped by the KEGG pathway of their KEGG reaction, so a group may be only a fragment of its pathway. Arrows are two-way because the pipeline did not curate directions.

- D-fructofuranose 1,6-bisphosphate(4-) <-> D-glyceraldehyde 3-phosphate + glycerone phosphate in the intracellular. D-fructose-1,6-bisphosphate D-glyceraldehyde-3-phosphate-lyase (glycerone-phosphate-forming) (EC 4.1.2.13), encoded by CWQ_02420 or MetaCyc_BU451_MONOMER.
- H(+) + NADH(2-) + 3-phosphonato-D-glyceroyl phosphate(4-) <-> D-glyceraldehyde 3-phosphate + NAD(+) + phosphate in the intracellular. D-glyceraldehyde-3-phosphate:NAD+ oxidoreductase (phosphorylating) (EC 1.2.1.12, 1.2.1.13, 1.2.1.59), encoded by CWQ_01590 or MetaCyc_BU298_MONOMER.
- glycerone phosphate <-> D-glyceraldehyde 3-phosphate in the intracellular. D-glyceraldehyde-3-phosphate aldose-ketose-isomerase (EC 5.3.1.1), encoded by CWQ_01635 or MetaCyc_BU307_MONOMER.
- sedoheptulose 7-phosphate(2-) + D-glyceraldehyde 3-phosphate <-> D-xylulose 5-phosphate(2-) + D-ribose 5-phosphate in the intracellular. Sedoheptulose-7-phosphate:D-glyceraldehyde-3-phosphate glycolaldehyde transferase (EC 2.2.1.1), encoded by CWQ_00475 or MetaCyc_BU094_MONOMER.
- D-ribulose 5-phosphate(2-) <-> D-ribose 5-phosphate in the intracellular. D-ribose-5-phosphate aldose-ketose-isomerase (EC 5.3.1.20, 5.3.1.6), encoded by CWQ_02205 or MetaCyc_BU411_MONOMER.
- D-xylulose 5-phosphate(2-) <-> D-ribulose 5-phosphate(2-) in the intracellular. D-Ribulose-5-phosphate 3-epimerase (EC 5.1.3.1), encoded by CWQ_02865 or MetaCyc_BU537_MONOMER.
- D-xylulose 5-phosphate(2-) + D-erythrose 4-phosphate(2-) <-> D-glyceraldehyde 3-phosphate + beta-D-fructofuranose 6-phosphate(2-) in the intracellular. D-Fructose 6-phosphate:D-glyceraldehyde-3-phosphate glycolaldehyde transferase (EC 2.2.1.1), encoded by CWQ_00475 or MetaCyc_BU094_MONOMER.
- H(+) + 3-phosphonato-D-glyceroyl phosphate(4-) + NADPH <-> NADP(+) + D-glyceraldehyde 3-phosphate + phosphate in the intracellular. D-glyceraldehyde-3-phosphate:NADP+ oxidoreductase (phosphorylating) (EC 1.2.1.13, 1.2.1.59), encoded by CWQ_01590.
- H2O + D-fructofuranose 1,6-bisphosphate(4-) <-> beta-D-fructofuranose 6-phosphate(2-) + phosphate in the intracellular. D-Fructose-1,6-bisphosphate 1-phosphohydrolase (EC 3.1.3.11), encoded by CWQ_01625.
- D-erythrose 4-phosphate(2-) + glycerone phosphate <-> sedoheptulose 1,7-bisphosphate(4-) in the intracellular. Sedoheptulose 1,7-bisphosphate D-glyceraldehyde-3-phosphate-lyase (EC 4.1.2.-, 4.1.2.13), encoded by CWQ_02420.
- 3-phosphonato-D-glyceroyl phosphate(4-) + ADP <-> 3-phospho-D-glycerate + ATP in the intracellular. ATP:3-phospho-D-glycerate 1-phosphotransferase (EC 2.7.2.3), encoded by CWQ_02415 or MetaCyc_BU450_MONOMER.

Genes: CWQ_02420, MetaCyc_BU451_MONOMER, CWQ_01590, MetaCyc_BU298_MONOMER, CWQ_01635, MetaCyc_BU307_MONOMER, CWQ_02415, MetaCyc_BU450_MONOMER, CWQ_00475, MetaCyc_BU094_MONOMER, CWQ_02205, MetaCyc_BU411_MONOMER, CWQ_02865, MetaCyc_BU537_MONOMER, CWQ_01625